One subsystem of Integrated_model_2008_MOPS_acetate_lb1000_GPR_C0605_bio080 (medeirosfilho1/Integration-paeruginosa), a genome-scale metabolic model of Pseudomonas aeruginosa PAO1: 5 reactions.
The model file names no subsystems; reactions are grouped by the subsystem or pathway that their identifiers have in BiGG, VMH, KEGG or MetaCyc, so a group may be only a fragment of its pathway.

reaction | equation | compartment | EC | gene rule | PMID
Precorrin-3B C17-methyltransferase | S-Adenosyl-L-methionine + Precorrin 3B → S-Adenosyl-L-homocysteine + 3 H+ + Precorrin 4 | cytosol | 2.1.1.131 | - | -
Precorrin-4 C11-methyltransferase | S-Adenosyl-L-methionine + Precorrin 4 → S-Adenosyl-L-homocysteine + H+ + Precorrin 5 | cytosol | 2.1.1.133 | - | -
Precorrin-2 C20-methyltransferase | S-Adenosyl-L-methionine + Dihydrosirohydrochlorin C42H40N4O16 → S-Adenosyl-L-homocysteine + H+ + Precorrin 3 A | cytosol | 2.1.1.130 | - | -
Precorrin-6A reductase | H+ + NADPH + Precorrin 6A → NADP+ + Precorrin 6B | cytosol | 1.3.1.54 | - | -
Precorrin-6Y C5,15-methyltransferase (decarboxylating) | 2 S-Adenosyl-L-methionine + Precorrin 6B → 2 S-Adenosyl-L-homocysteine + CO2 + 2 H+ + Precorrin 8 | cytosol | 2.1.1.132 | - | -

Subsystem: Porphyrin and chlorophyll metabolism